Stanieria-Cyanosphaera (paromita98/RECONSTRUCTION-OF-GENOME-SCALE-METABOLIC-MODEL): Reactions with no subsystem (part 2 of 2)
Organism: Stanieria cyanosphaera
310 reactions and 88 genes.

140. 4-Aminobutyrate transport via ABC system (rxn13794_c0)
   H2O [cytosol] + ATP [cytosol] + GABA [extracellular space] => Phosphate [cytosol] + H+ [cytosol] + ADP [cytosol] + GABA [cytosol]
   Genes: NC_019748_1_1674841_1673753

141. D-mannose transport via ABC system (rxn13849_c0)
   H2O [cytosol] + ATP [cytosol] + D-Mannose [extracellular space] => Phosphate [cytosol] + H+ [cytosol] + ADP [cytosol] + D-Mannose [cytosol]
   Genes: NC_019748_1_1674841_1673753 or NC_019748_1_1946496_1947656 or NC_019748_1_3206019_3204409

142. D-mannitol transport via ABC system (rxn13853_c0)
   H2O [cytosol] + ATP [cytosol] + D-Mannitol [extracellular space] => Phosphate [cytosol] + H+ [cytosol] + ADP [cytosol] + D-Mannitol [cytosol]
   Genes: NC_019748_1_1674841_1673753 or NC_019748_1_3524427_3523390

143. TRANS-RXNAVI-26716.ce (rxn29736_c0)
   GTP [cytosol] + H+ [extracellular space] => H+ [cytosol] + GTP [extracellular space]
   Genes: NC_019748_1_4139585_4140613

144. Deoxycholate transporter (rxn43262_c0)
   H+ [cytosol] + Deoxycholate [cytosol] <=> H+ [extracellular space] + Deoxycholate [extracellular space]
   Genes: NC_019748_1_4759896_4756783

145. H2Ot5 (rxn05319_c0)
   H2O [extracellular space] <=> H2O [cytosol]

146. CO2 transporter via diffusion (rxn05467_c0)
   CO2 [extracellular space] <=> CO2 [cytosol]

147. O2 transport via diffusion (rxn05468_c0)
   O2 [extracellular space] <=> O2 [cytosol]

148. 5-Methylthio-D-ribose transport in/out via proton symport (rxn05481_c0)
   H+ [extracellular space] + 5-Methylthio-D-ribose [extracellular space] <=> H+ [cytosol] + 5-Methylthio-D-ribose [cytosol]

149. propionate transp or t in via proton symp or t (rxn05634_c0), EC 2.A.20.-.-
   H+ [extracellular space] + Propionate [extracellular space] <=> H+ [cytosol] + Propionate [cytosol]

150. (R)-Propane-1,2-diol transport via diffusion (extracellular to periplasm) (rxn07919_c0)
   (R)-1,2-Propanediol [cytosol] <=> (R)-1,2-Propanediol [extracellular space]

151. (S)-Propane-1,2-diol transport via diffusion (extracellular to periplasm) (rxn07921_c0)
   1,2-Propanediol [cytosol] <=> 1,2-Propanediol [extracellular space]

152. acetaldehyde transport via diffusion (extracellular to periplasm) (rxn08032_c0)
   Acetaldehyde [cytosol] <=> Acetaldehyde [extracellular space]

153. Cyanide transport via diffusion (extracellular to periplasm) (rxn08276_c0)
   HCN [cytosol] <=> HCN [extracellular space]

154. Dimethyl sulfoxide transport via diffusion (extracellular to periplasm) (rxn08358_c0)
   DMSO [cytosol] <=> DMSO [extracellular space]

155. Dimethyl sulfide transport via diffusion (extracellular to periplasm) (rxn08359_c0)
   Methyl sulfide [cytosol] <=> Methyl sulfide [extracellular space]

156. formaldehyde transport via diffusion (extracellular to periplasm) (rxn08461_c0)
   Formaldehyde [cytosol] <=> Formaldehyde [extracellular space]

157. Glyceraldehyde transport via diffusion (extracellular to periplasm) (rxn08635_c0)
   D-Glyceraldehyde [cytosol] <=> D-Glyceraldehyde [extracellular space]

158. hydrogen peroxide transport via diffusion (external) (rxn08685_c0)
   H2O2 [cytosol] <=> H2O2 [extracellular space]

159. hydrogen transport via diffusion (extracellular to periplasm) (rxn08691_c0)
   H2 [cytosol] <=> H2 [extracellular space]

160. Indole transport via diffusion (extracellular to periplasm) (rxn08751_c0)
   indol [cytosol] <=> indol [extracellular space]

161. molybdate transport via diffusion (extracellular to periplasm) (rxn08956_c0)
   Molybdate [cytosol] <=> Molybdate [extracellular space]

162. nitrious oxide transport via diffusion (extracellular to periplasm) (rxn08966_c0)
   Nitrous oxide [cytosol] <=> Nitrous oxide [extracellular space]

163. nitric oxide transport via diffusion (extracellular to periplasm) (rxn09008_c0)
   NO [cytosol] <=> NO [extracellular space]

164. propanal transport via diffusion (extracellular to periplasm) (rxn09169_c0)
   Propanal [cytosol] <=> Propanal [extracellular space]

165. Trimethylamine N-oxide transport via diffusion (extracellular to periplasm) (rxn09317_c0)
   (CH3)3NO [cytosol] <=> (CH3)3NO [extracellular space]

166. Methanethiol Transport (rxn10470_c0)
   MTTL [extracellular space] <=> MTTL [cytosol]

167. Methane Transport (rxn10471_c0)
   Methane [extracellular space] <=> Methane [cytosol]

168. CO transporter via diffusion (rxn10480_c0)
   CO [cytosol] + H+ [extracellular space] <=> H+ [cytosol] + CO [extracellular space]

169. Methanol diffusion (rxn10570_c0)
   Methanol [extracellular space] <=> Methanol [cytosol]

170. Nitrogen exchange, diffusion (rxn10577_c0)
   N2 [extracellular space] <=> N2 [cytosol]

171. Ex16 (rxn31154_c0)
   hn [extracellular space] <=> hn [cytosol]

172. TrnRxn_cpd03662 (rxn39175_c0)
   n-Butanol [cytosol] <=> n-Butanol [extracellular space]

173. Acetone diffusion (rxn90022_c0)
   Acetone [cytosol] <=> Acetone [extracellular space]

174. rxn90023_c0
   1,3-Propanediol [cytosol] <=> 1,3-Propanediol [extracellular space]

175. acetyl-CoA:2-oxoglutarate C-acetyltransferase (thioester-hydrolysing, carboxymethyl forming) (rxn00202_c0), EC 2.3.3.14, 4.1.3.21
   H+ + CoA + Homocitrate <=> H2O + 2-Oxoglutarate + Acetyl-CoA  (cytosol)

176. (1R,2S)-1-hydroxybutane-1,2,4-tricarboxylate:NAD+ oxidoreductase (decarboxylating) (rxn01419_c0), EC 1.1.1.87, 1.1.1.286
   NAD + Homoisocitrate => CO2 + NADH + 2-Oxoadipate  (cytosol)

177. (R)-Pantoate:NADP+ 2-oxidoreductase (rxn01790_c0), EC 1.1.1.169
   NADP + Pantoate <=> H+ + NADPH + 2-Dehydropantoate  (cytosol)

178. CTP:3-deoxy-D-manno-octulosonate cytidylyltransferase (rxn02405_c0), EC 2.7.7.38
   CTP + KDO => PPi + H+ + CMP-KDO  (cytosol)

179. CMP-3-deoxy-D-manno-oct-2-ulosonate:lipid IVA 3-deoxy-D-manno-oct-2-ulosonate transferase (rxn03182_c0), EC 2.4.99.12
   Lipid IV(A) + CMP-KDO => H+ + CMP + KDO-lipid IV(A)  (cytosol)

180. CMP-3-deoxy-D-manno-oct-2-ulosonate:(KDO)-lipid IVA 3-deoxy-D-manno-oct-2-ulosonate transferase (rxn03439_c0), EC 2.4.99.13
   CMP-KDO + KDO-lipid IV(A) => H+ + CMP + kdo2-lipid iva  (cytosol)

181. Endotoxin Synthesis (lauroyl transferase) (rxn06865_c0), EC 2.3.1.-, 2.3.1.241
   Dodecanoyl-ACP + kdo2-lipid iva => ACP + Lauroyl-KDO2-lipid IV(A)  (cytosol)

182. Endotoxin Synthesis (myristoyl transferase) (rxn06848_c0), EC 2.3.1.-
   Myristoyl-ACP + Lauroyl-KDO2-lipid IV(A) => ACP + kdo2-lipid a  (cytosol)

183. heptosyltransferase I (LPS core synthesis) (rxn08710_c0), EC 2.4.-.-
   kdo2-lipid a + ADP-L-glycero-D-manno-heptose => ADP + heptosyl-kdo2-lipidA  (cytosol)

184. heptosyltransferase II (LPS core synthesis) (rxn08711_c0), EC 2.-.-.-
   ADP-L-glycero-D-manno-heptose + heptosyl-kdo2-lipidA <=> ADP + heptosyl-heptosyl-kdo2-lipidA  (cytosol)

185. LPS heptose kinase I (LPS core synthesis) (rxn08708_c0)
   ATP + heptosyl-heptosyl-kdo2-lipidA => H+ + ADP + phospho-heptosyl-heptosyl-kdo2-lipidA  (cytosol)

186. heptosyltransferase III (LPS core synthesis) (rxn08712_c0)
   ADP-L-glycero-D-manno-heptose + phospho-heptosyl-heptosyl-kdo2-lipidA <=> ADP + heptosyl-phospho-heptosyl-heptosyl-kdo2-lipidA  (cytosol)

187. LPS heptose kinase II (LPS core synthesis) (rxn08709_c0)
   ATP + heptosyl-phospho-heptosyl-heptosyl-kdo2-lipidA => H+ + ADP + phospho-heptosyl-phospho-heptosyl-heptosyl-kdo2-lipidA  (cytosol)

188. 3-deoxy-D-manno-octulosonic acid transferase III (LPS core biosynthesis) (rxn08954_c0)
   CMP-KDO + phospho-heptosyl-phospho-heptosyl-heptosyl-kdo2-lipidA => H+ + CMP + kdo-phospho-heptosyl-phospho-heptosyl-heptosyl-kdo2-lipidA  (cytosol)

189. rhamnosyltransferase I (LPS core biosynthesis) (rxn09225_c0)
   4 H+ + dTDP-rhamnose + kdo-phospho-heptosyl-phospho-heptosyl-heptosyl-kdo2-lipidA => dTDP + inner core oligosaccharide lipid A  (cytosol)

190. glucosyltransferase I (LPS core synthesis) (rxn08618_c0)
   UDP-glucose + inner core oligosaccharide lipid A => 4 H+ + UDP + glucosyl-inner core oligosaccharide lipid A  (cytosol)

191. galactosyltransferase I (LPS core synthesis) (rxn08583_c0)
   UDP-glucose + glucosyl-inner core oligosaccharide lipid A <=> UDP + galactosyl-glucosyl-inner core oligosaccharide lipid A  (cytosol)

192. glucosyltransferase II (LPS core synthesis) (rxn08619_c0)
   UDP-glucose + galactosyl-glucosyl-inner core oligosaccharide lipid A <=> UDP + glucosyl-galactosyl-glucosyl-inner core oligosaccharide lipid A  (cytosol)

193. glucosyltransferase III (LPS core synthesis) (rxn08620_c0)
   UDP-glucose + glucosyl-galactosyl-glucosyl-inner core oligosaccharide lipid A <=> UDP + glucosyl-glucosyl-galactosyl-glucosyl-inner core oligosaccharide lipid A  (cytosol)

194. heptosyltransferase IV (LPS core synthesis) (rxn08713_c0)
   ADP-L-glycero-D-manno-heptose + glucosyl-glucosyl-galactosyl-glucosyl-inner core oligosaccharide lipid A <=> ADP + core oligosaccharide lipid A  (cytosol)

195. 2-Hydroxybutane-1,2,4-tricarboxylate hydro-lyase (rxn02466_c0), EC 4.2.1.114
   Homocitrate <=> H2O + cis-Homoaconitate  (cytosol)

196. Homoisocitrate hydro-lyase (rxn03034_c0), EC 4.2.1.114
   Homoisocitrate <=> H2O + cis-Homoaconitate  (cytosol)

197. (S)-3-Hydroxydodecanoyl-CoA hydro-lyase (rxn02911_c0), EC 4.2.1.74
   (S)-3-Hydroxydodecanoyl-CoA <=> H2O + (2E)-Dodecenoyl-CoA  (cytosol)

198. (S)-3-Hydroxyhexadecanoyl-CoA hydro-lyase (rxn03240_c0), EC 4.2.1.74
   (S)-3-Hydroxyhexadecanoyl-CoA <=> H2O + (2E)-Hexadecenoyl-CoA  (cytosol)

199. (S)-3-Hydroxytetradecanoyl-CoA hydro-lyase (rxn03241_c0), EC 4.2.1.74
   (S)-3-Hydroxytetradecanoyl-CoA <=> H2O + (2E)-Tetradecenoyl-CoA  (cytosol)

200. (S)-Hydroxydecanoyl-CoA hydro-lyase (rxn03245_c0), EC 4.2.1.74
   (S)-Hydroxydecanoyl-CoA <=> H2O + (2E)-Decenoyl-CoA  (cytosol)

201. (S)-Hydroxyoctanoyl-CoA hydro-lyase (rxn03247_c0), EC 4.2.1.74
   (S)-Hydroxyoctanoyl-CoA <=> H2O + (2E)-Octenoyl-CoA  (cytosol)

202. (S)-Hydroxyhexanoyl-CoA hydro-lyase (rxn03250_c0), EC 4.2.1.74
   (S)-Hydroxyhexanoyl-CoA <=> H2O + (2E)-Hexenoyl-CoA  (cytosol)

203. Adenosyl cobinamide kinase (rxn03536_c0), EC 2.7.1.156
   ATP + Adenosyl cobinamide => H+ + ADP + Adenosyl cobinamide phosphate  (cytosol)

204. D-glycero-beta-D-manno-heptose-7-phosphate aldose-ketose-isomerase (rxn03917_c0), EC 5.3.1.28
   Sedoheptulose7-phosphate <=> D-Glycero-D-manno-heptose7-phosphate  (cytosol)

205. ATP:D-glycero-beta-D-manno-heptose 7-phosphate 1-phosphotransferase (rxn03918_c0), EC 2.7.1.167
   ATP + D-Glycero-D-manno-heptose7-phosphate => H+ + ADP + D-Glycero-D-manno-heptose1-7-bisphosphate  (cytosol)

206. D-glycero-beta-D-manno-heptose 1,7-bisphosphate 7-phosphohydrolase (rxn03919_c0), EC 3.1.3.82
   H2O + D-Glycero-D-manno-heptose1-7-bisphosphate => Phosphate + D-Glycero-D-manno-heptose1-phosphate  (cytosol)

207. ATP:D-glycero-beta-D-manno-heptose 1-phosphate adenylyltransferase (rxn03916_c0), EC 2.7.7.70
   ATP + D-Glycero-D-manno-heptose1-phosphate <=> PPi + ADP-D-glycero-D-manno-heptose  (cytosol)

208. ADP-D-glycero-D-manno-heptose 6-epimerase (rxn03511_c0), EC 5.1.3.20
   ADP-D-glycero-D-manno-heptose <=> ADP-L-glycero-D-manno-heptose  (cytosol)

209. phosphate Na+ symporter (rxn05210_c0)
   Phosphate [extracellular space] + 2 Na+ [extracellular space] <=> Phosphate [cytosol] + 2 Na+ [cytosol]

210. b-ketoacyl synthetase (Iso-C17:0) (rxn05275_c0)
   17 H+ + 12 NADPH + 6 Malonyl-CoA + Isovaleryl-CoA => 5 H2O + 6 CO2 + 12 NADP + 7 CoA + fa11  (cytosol)

211. b-ketoacyl synthetase (Anteiso-C17:0) (rxn05276_c0)
   17 H+ + 12 NADPH + 6 Malonyl-CoA + 2-Methylbutyryl-CoA => 5 H2O + 6 CO2 + 12 NADP + 7 CoA + fa12  (cytosol)

212. Inorganic phosphate transporter (rxn05312_c0), EC 2.A.20.-.-
   Phosphate [extracellular space] + 2 H+ [extracellular space] <=> Phosphate [cytosol] + 2 H+ [cytosol]

213. 5-Methyltetrahydrofolate:Corrinoid Co-methyltransferase (rxn06149_c0), EC 2.1.1.258
   H+ + 5-Methyltetrahydrofolate + Corrinoid <=> Tetrahydrofolate + Methylcorrinoid  (cytosol)

214. NADH dehydrogenase (ubiquinone-8 & 3 protons) (periplasm) (rxn08972_c0), EC 7.1.1.2, 1.6.5.3
   5 H+ [cytosol] + NADH [cytosol] + Ubiquinone-8 [cytosol] <=> NAD [cytosol] + 4 H+ [extracellular space] + Ubiquinol-8 [cytosol]

215. Phosphatidylglycerol synthase (n-C18:0) (rxn09113_c0), EC 2.7.8.5
   Glycerol-3-phosphate + CDP-1,2-dioctadecanoylglycerol => CMP + Phosphatidylglycerophosphate dioctadecanoyl  (cytosol)

216. phosphatidylglycerol phosphate phosphatase (n-C18:0) (rxn09106_c0), EC 3.1.3.27
   H2O + Phosphatidylglycerophosphate dioctadecanoyl => Phosphate + H+ + Phosphatidylglycerol dioctadecanoyl  (cytosol)

217. stearoyl-cardiolipin synthase (rxn10336_c0)
   2 Phosphatidylglycerol dioctadecanoyl <=> Glycerol + Stearoylcardiolipin (B. subtilis)  (cytosol)

218. glycerol:NAD+ 2-oxidoreductase (rxn00762_c0), EC 1.1.1.6
   NAD + Glycerol <=> H+ + NADH + Glycerone  (cytosol)

219. isoheptadecanoyl-cardiolipin synthase (rxn10337_c0)
   2 Diisoheptadecanoylphosphatidylglycerol <=> Glycerol + Isoheptadecanoylcardiolipin (B. subtilis)  (cytosol)

220. anteisoheptadecanoyl-cardiolipin synthase (rxn10338_c0)
   2 Dianteisoheptadecanoylphosphatidylglycerol <=> Glycerol + Anteisoheptadecanoylcardiolipin (B. subtilis)  (cytosol)

221. glycerol transport in/out via diffusion reversible (rxn05581_c0)
   Glycerol [cytosol] <=> Glycerol [extracellular space]

222. fatty-acyl-CoA synthase (n-C18:0CoA) (rxn09427_c0)
   3 H+ + 2 NADPH + Malonyl-CoA + Palmitoyl-CoA => H2O + CO2 + 2 NADP + CoA + strcoa  (cytosol)

223. acyl-CoA:sn-glycerol-3-phosphate 1-O-acyltransferase (rxn10204_c0), EC 2.3.1.15
   Glycerol-3-phosphate + strcoa => CoA + 1-octadecanoyl-sn-glycerol 3-phosphate  (cytosol)

224. isoheptadecanoyl-glycerol-3-phosphate O-acyltransferase (rxn10205_c0), EC 2.3.1.15
   Glycerol-3-phosphate + fa11coa => CoA + 1-isoheptadecanoyl-sn-glycerol 3-phosphate  (cytosol)

225. anteisoheptadecanoyl-glycerol-3-phosphate O-acyltransferase (rxn10206_c0), EC 2.3.1.15
   Glycerol-3-phosphate + fa12coa => CoA + 1-anteisoheptadecanoyl-sn-glycerol 3-phosphate  (cytosol)

226. isoheptadecanoyl-CDPdiacylglycerol:sn-glycerol-3-phosphate 3-phosphatidyltransferase (rxn10259_c0), EC 2.7.8.5
   Glycerol-3-phosphate + CDP-1,2-diisoheptadecanoylglycerol <=> CMP + Diisoheptadecanoylphosphatidylglycerophosphate  (cytosol)

227. isoheptadecanoyl-Phosphatidylglycerophosphate phosphohydrolase (rxn10265_c0), EC 3.1.3.27
   H2O + Diisoheptadecanoylphosphatidylglycerophosphate => Phosphate + H+ + Diisoheptadecanoylphosphatidylglycerol  (cytosol)

228. anteisoheptadecanoyl-CDPdiacylglycerol:sn-glycerol-3-phosphate 3-phosphatidyltransferase (rxn10260_c0), EC 2.7.8.5
   Glycerol-3-phosphate + CDP-1,2-dianteisoheptadecanoylglycerol <=> CMP + Dianteisoheptadecanoylphosphatidylglycerophosphate  (cytosol)

229. anteisoheptadecanoyl-Phosphatidylglycerophosphate phosphohydrolase (rxn10266_c0), EC 3.1.3.27
   H2O + Dianteisoheptadecanoylphosphatidylglycerophosphate => Phosphate + H+ + Dianteisoheptadecanoylphosphatidylglycerol  (cytosol)

230. diaminopimelate dehydrogenase (rxn10484_c0)
   2 H+ + NH3 + NADPH + tetrahydrodipicolinate <=> NADP + meso-2,6-Diaminopimelate  (cytosol)

231. 2-(2-carboxy-4-methylthiazol-5-yl)ethyl phosphate isomerase (rxn16823_c0), EC 5.3.99.10
   (2R,5Z)-4-methyl-5-[2-(phosphonatooxy)ethylidene]-2,5-dihydro-1,3-thiazole-2-carboxylate => 2-(2-Carboxy-4-methylthiazol-5-yl)ethyl phosphate  (cytosol)

232. ATP:[ThiS] adenylyltransferase (rxn25839_c0), EC 2.7.7.73
   ATP + C-terminal Gly-Gly residue => PPi + Adenylated-ThiS-Proteins  (cytosol)

233. methylene tetrahydrofolate reductase (bifurcating) (rxn90071_c0)
   2 NAD + 5-Methyltetrahydrofolate + 2 Reducedferredoxin <=> 2 NADH + 5-10-Methylenetetrahydrofolate + 2 Oxidizedferredoxin  (cytosol)

234. 5,10-methylenetetrahydrofolate,NADPH:dUMP C-methyltransferase (rxn04464_c0), EC 2.1.1.148
   5-10-Methylenetetrahydrofolate + FADH2 + dUMP => H+ + FAD + Tetrahydrofolate + dTMP  (cytosol)

235. ammonia monooxygenase (rxn90090_c0), EC 1.14.99.39
   O2 + NH3 + Ubiquinol-8 => H2O + H+ + Ubiquinone-8 + Hydroxylamine  (cytosol)

236. hydroxylamine dehydrogenase (rxn40053_c0), EC 1.7.2.6
   H2O [cytosol] + 4 Cytochrome c3+ [cytosol] + Hydroxylamine [cytosol] => 4 Cytochrome c2+ [cytosol] + Nitrite [cytosol] + 5 H+ [extracellular space]

237. nitrite transport in via proton symport, reversible (rxn05625_c0)
   H+ [extracellular space] + Nitrite [extracellular space] <=> H+ [cytosol] + Nitrite [cytosol]
   Genes: NC_019748_1_1714393_1715892

238. nitrite transport out via proton antiport (rxn05626_c0)
   Nitrite [cytosol] + H+ [extracellular space] => H+ [cytosol] + Nitrite [extracellular space]
   Genes: NC_019748_1_1714393_1715892

239. Quinone reductase (rxn90092_c0)
   2 Cytochrome c2+ [cytosol] + 3 H+ [extracellular space] + Ubiquinone-8 [cytosol] => H+ [cytosol] + 2 Cytochrome c3+ [cytosol] + Ubiquinol-8 [cytosol]

240. ATP:5-hydroxymethyldeoxycytidylate phosphotransferase (rxn00108_c0), EC 2.7.4.13, 2.7.4.12
   ADP + 2'-Deoxy-5-hydroxymethylcytidine-5'-diphosphate <=> H+ + ATP + 5-Hydroxymethyldeoxycytidylate  (cytosol)

241. myo-Inositol Synthesis (rxn33927_c0), EC 3.1.3.25
   H2O + D-glucose-6-phosphate => Phosphate + L-Inositol  (cytosol)

242. AMP aminohydrolase (rxn00130_c0), EC 3.5.4.17, 3.5.4.6
   H2O + H+ + AMP => NH3 + IMP  (cytosol)

243. IMP:NAD+ oxidoreductase (rxn00834_c0), EC 1.1.1.205, 1.2.1.14
   H2O + NAD + IMP <=> H+ + NADH + XMP  (cytosol)

244. triacylglycerol acylhydrolase (rxn05990_c0), EC 3.1.1.23, 3.1.1.79
   H2O + Triglyceride <=> H+ + Carboxylic acid + 1,2-Diacyl-sn-glycerol  (cytosol)

245. Diacylglycerol acylhydrolase (rxn15536_c0), EC 3.1.1.23, 3.1.1.79
   H2O + 1,2-Diacyl-sn-glycerol <=> H+ + Glyceride + Carboxylic acid  (cytosol)

246. Fatty acid,reduced-flaboprotein:oxygen oxidoreductase (RH-hydroxylating or -epoxidizing) (rxn06596_c0), EC 1.14.14.1
   O2 + Carboxylic acid + Reduced flavoprotein => H2O + Oxidized flavoprotein + alpha-Hydroxy fatty acid  (cytosol)

247. Fatty acid (dodecanoate) transport via facilitated irreversible diffusion (extracellular to periplasm) (rxn08318_c0)
   ddca [cytosol] <=> ddca [extracellular space]

248. CTP aminohydrolase (rxn00407_c0), EC 3.5.4.13
   H2O + H+ + CTP => NH3 + UTP  (cytosol)

249. sucrose transport in via proton symport (rxn09658_c0)
   H+ [extracellular space] + Sucrose [extracellular space] <=> H+ [cytosol] + Sucrose [cytosol]

250. PHEt6 (rxn05306_c0), EC 2.A.3.1.-
   H+ [extracellular space] + L-Phenylalanine [extracellular space] <=> H+ [cytosol] + L-Phenylalanine [cytosol]

251. L-tryptophan transport in via proton symport (rxn05663_c0), EC 2.A.3.1.-
   H+ [extracellular space] + L-Tryptophan [extracellular space] <=> H+ [cytosol] + L-Tryptophan [cytosol]

252. TYRt6 (rxn05301_c0), EC 2.A.3.1.-
   H+ [extracellular space] + L-Tyrosine [extracellular space] <=> H+ [cytosol] + L-Tyrosine [cytosol]

253. D-ribose transport out via ABC system (rxn05644_c0), EC 3.A.1.2.-
   H2O [cytosol] + ATP [cytosol] + D-Ribose [cytosol] => Phosphate [cytosol] + H+ [cytosol] + ADP [cytosol] + D-Ribose [extracellular space]

254. 4-Hydroxybenzoate transport via proton symport (rxn12549_c0)
   H+ [extracellular space] + 4-Hydroxybenzoate [extracellular space] <=> H+ [cytosol] + 4-Hydroxybenzoate [cytosol]

255. rxn03894 (rxn03894_c0), EC 2.5.1.39
   4-Hydroxybenzoate + all-trans-Hexaprenyl diphosphate => PPi + H+ + 3-Hexaprenyl-4-hydroxybenzoate  (cytosol)

256. NAD transport, nuclear through pores (rxn13361_c0)
   NAD [extracellular space] <=> NAD [cytosol]

257. Maltose permease MAL31 (rxn05605_c0), EC 2.A.56.-.-
   2 H+ [extracellular space] + L-Malate [extracellular space] <=> 2 H+ [cytosol] + L-Malate [cytosol]

258. ATP:D-glucosamine 6-phosphotransferase (rxn01439_c0), EC 2.7.1.8
   ATP + GLUM => H+ + ADP + D-Glucosamine phosphate  (cytosol)

259. glycolate transport via proton symport, reversible (rxn05470_c0)
   H+ [extracellular space] + Glycolate [extracellular space] <=> H+ [cytosol] + Glycolate [cytosol]

260. Glycolate:NADP+ oxidoreductase (rxn00324_c0), EC 1.1.1.26
   NADP + Glycolate <=> H+ + Glyoxalate + NADPH  (cytosol)

261. Riboflavin permease (rxn05224_c0)
   Riboflavin [extracellular space] <=> Riboflavin [cytosol]

262. Transport of cytidine, extracellular (rxn05198_c0)
   H+ [extracellular space] + Cytidine [extracellular space] <=> H+ [cytosol] + Cytidine [cytosol]

263. Cytidine:orthophosphate alpha-D-ribosyltransferase (rxn01648_c0), EC 2.4.2.3, 2.4.2.2
   Phosphate + Cytidine <=> Cytosine + Ribose 1-phosphate  (cytosol)

264. Pantothenate reversible transport via proton symport (rxn05308_c0)
   H+ [extracellular space] + PAN [extracellular space] <=> H+ [cytosol] + PAN [cytosol]

265. Biomass pseudo reaction (BIOMASS_PSEUDO)
   => 5 D-Glucose + 5 D-Fructose + 100 O2 + 100 NH3 + 100 Phosphate + 100 H2O + 100 H+ + 100 Na+ + 100 K+ + 100 Cl- + 100 Fe2+ + 100 fe3 + 100 Co2+ + 100 Mg + 100 Sulfate + 100 H2S + 100 Zn2+ + 100 Cu2+ + 100 Putrescine + 100 Ca2+  (cytosol)

266. Zn2+-exporting ATPase (rxn09388_c0), EC 3.6.3.5, 7.2.2.j
   H2O [cytosol] + ATP [cytosol] + Zn2+ [cytosol] => Phosphate [cytosol] + H+ [cytosol] + ADP [cytosol] + Zn2+ [extracellular space]
   Genes: NC_019748_1_160974_162692 or NC_019748_1_3321211_3323508 or NC_019748_1_73810_74865 or NC_019750_1_66422_64668 or NC_019765_1_283490_285493 or NC_019765_1_302594_305059

267. zinc transport via ABC system (rxn05150_c0), EC 3.A.1.15.-, 7.2.2.s
   H2O [cytosol] + ATP [cytosol] + Zn2+ [extracellular space] => Phosphate [cytosol] + H+ [cytosol] + ADP [cytosol] + Zn2+ [cytosol]
   Genes: NC_019748_1_160974_162692 or NC_019748_1_3321211_3323508 or NC_019748_1_73810_74865 or NC_019750_1_66422_64668 or NC_019765_1_283490_285493 or NC_019765_1_302594_305059

268. zinc (Zn+2) transport out via proton antiport (periplasm) (rxn09389_c0)
   Zn2+ [cytosol] + 2 H+ [extracellular space] <=> 2 H+ [cytosol] + Zn2+ [extracellular space]
   Genes: NC_019748_1_4759896_4756783 or NC_019750_1_54408_51412

269. Copper-transporting ATPase (rxn05528_c0), EC 3.6.3.-, 3.6.3.4, 3.A.3.-.-
   H2O [cytosol] + ATP [cytosol] + Cu2+ [cytosol] => Phosphate [cytosol] + H+ [cytosol] + ADP [cytosol] + Cu2+ [extracellular space]
   Genes: NC_019748_1_3321211_3323508 or NC_019748_1_4736641_4734284 or NC_019750_1_66422_64668 or NC_019765_1_283490_285493 or NC_019765_1_297744_299684 or NC_019765_1_302588_305056

270. copper transport out via proton antiport (rxn08275_c0)
   H+ [extracellular space] + Cu2+ [cytosol] <=> H+ [cytosol] + Cu2+ [extracellular space]
   Genes: NC_019748_1_4759896_4756783 or NC_019750_1_54408_51412

271. Copper transport via ABC system (rxn10481_c0)
   H2O [cytosol] + ATP [cytosol] + Cu2+ [extracellular space] => Phosphate [cytosol] + H+ [cytosol] + ADP [cytosol] + Cu2+ [cytosol]
   Genes: NC_019748_1_3321211_3323508 or NC_019748_1_4736641_4734284 or NC_019750_1_66422_64668 or NC_019765_1_283490_285493 or NC_019765_1_297744_299684 or NC_019765_1_302588_305056

272. calcium efflux  via ABC system (rxn05513_c0), EC 3.6.3.-, 3.6.3.8, 7.2.2.h
   H2O [cytosol] + ATP [cytosol] + Ca2+ [cytosol] => Phosphate [cytosol] + H+ [cytosol] + ADP [cytosol] + Ca2+ [extracellular space]
   Genes: NC_019748_1_2309804_2312335 or NC_019748_1_4610071_4612701 or NC_019750_1_66422_64668

273. calcium transport in/out via proton antiporter (rxn05514_c0), EC 2.A.19.-.-
   2 H+ [extracellular space] + Ca2+ [cytosol] <=> 2 H+ [cytosol] + Ca2+ [extracellular space]
   Genes: NC_019748_1_12895_11810 or NC_019748_1_3561935_3560382

274. calcium transport via ABC system (rxn10447_c0), EC 3.6.3.-
   H2O [cytosol] + ATP [cytosol] + Ca2+ [extracellular space] => Phosphate [cytosol] + H+ [cytosol] + ADP [cytosol] + Ca2+ [cytosol]
   Genes: NC_019748_1_2309804_2312335 or NC_019748_1_4610071_4612701 or NC_019750_1_66422_64668

275. calcium / sodium antiporter (1:1) (rxn08188_c0)
   3 Na+ [extracellular space] + Ca2+ [cytosol] => 3 Na+ [cytosol] + Ca2+ [extracellular space]
   Genes: NC_019748_1_12895_11810 or NC_019748_1_3561935_3560382

276. Cobalt (Co+2) ABC transporter (periplasm) (rxn08239_c0)
   H2O [cytosol] + ATP [cytosol] + Co2+ [cytosol] => Phosphate [cytosol] + H+ [cytosol] + ADP [cytosol] + Co2+ [extracellular space]
   Genes: NC_019748_1_1510742_1512178 or NC_019750_1_66422_64668 or NC_019765_1_302594_305059

277. Cobalt-ABC transport (rxn05166_c0)
   H2O [cytosol] + ATP [cytosol] + Co2+ [extracellular space] => Phosphate [cytosol] + H+ [cytosol] + ADP [cytosol] + Co2+ [cytosol]
   Genes: NC_019748_1_1510742_1512178 or NC_019750_1_66422_64668 or NC_019765_1_302594_305059

278. cobalt (Co+2) transport out via proton antiport (periplasm) (rxn08240_c0)
   Co2+ [cytosol] + 2 H+ [extracellular space] <=> 2 H+ [cytosol] + Co2+ [extracellular space]
   Genes: NC_019750_1_54408_51412

279. h2s transport (periplasm) (rxn08689_c0)
   H+ [cytosol] + H2S [cytosol] <=> H+ [extracellular space] + H2S [extracellular space]

280. ATP phosphohydrolase (polar-amino-acid-importing) (rxn05151_c0), EC 3.6.3.21
   H2O [cytosol] + ATP [cytosol] + L-Lysine [extracellular space] => Phosphate [cytosol] + H+ [cytosol] + ADP [cytosol] + L-Lysine [cytosol]
   Genes: NC_019748_1_2613312_2611912 or NC_019748_1_2613650_2614387 or NC_019748_1_3860908_3861648

281. L-lysine transport out via proton antiport reversible (rxn05305_c0)
   L-Lysine [cytosol] + H+ [extracellular space] => H+ [cytosol] + L-Lysine [extracellular space]
   Genes: NC_019748_1_1731902_1730262

282. Lysine transporter (rxn08854_c0)
   L-Lysine [extracellular space] + H+ [extracellular space] <=> H+ [cytosol] + L-Lysine [cytosol]
   Genes: NC_019748_1_1731902_1730262

283. ATP phosphohydrolase (polar-amino-acid-importing) (rxn05154_c0), EC 3.6.3.21, 3.A.1.3.-
   H2O [cytosol] + ATP [cytosol] + L-Arginine [extracellular space] => Phosphate [cytosol] + H+ [cytosol] + ADP [cytosol] + L-Arginine [cytosol]
   Genes: NC_019748_1_2613312_2611912 or NC_019748_1_2613650_2614387 or NC_019748_1_3860908_3861648

284. Arginine symporter (rxn05303_c0)
   L-Arginine [extracellular space] + H+ [extracellular space] <=> H+ [cytosol] + L-Arginine [cytosol]
   Genes: NC_019748_1_1731902_1730262

285. L-arginine transport out via proton antiport (cytoplasm to periplasm) (rxn08154_c0)
   L-Arginine [cytosol] + H+ [extracellular space] => H+ [cytosol] + L-Arginine [extracellular space]
   Genes: NC_019748_1_1731902_1730262

286. ornithine transport via ABC system (rxn05156_c0), EC 3.6.3.21
   H2O [cytosol] + ATP [cytosol] + Ornithine [extracellular space] => Phosphate [cytosol] + H+ [cytosol] + ADP [cytosol] + Ornithine [cytosol]
   Genes: NC_019748_1_2613312_2611912 or NC_019748_1_2613650_2614387

287. Arginine permease (rxn05628_c0)
   Ornithine [extracellular space] + H+ [extracellular space] <=> H+ [cytosol] + Ornithine [cytosol]
   Genes: NC_019748_1_1731902_1730262

288. ornithine mitochondrial transport via proton antiport (rxn09731_c0)
   Ornithine [cytosol] + H+ [extracellular space] => H+ [cytosol] + Ornithine [extracellular space]
   Genes: NC_019748_1_1731902_1730262

289. ATP phosphohydrolase (polar-amino-acid-importing) (rxn05164_c0), EC 3.6.3.21
   H2O [cytosol] + ATP [cytosol] + L-Histidine [extracellular space] => Phosphate [cytosol] + H+ [cytosol] + ADP [cytosol] + L-Histidine [cytosol]
   Genes: NC_019748_1_2613312_2611912 or NC_019748_1_2613650_2614387 or NC_019748_1_266793_265672 or NC_019748_1_3860908_3861648

290. HISt2 (rxn05299_c0)
   L-Histidine [extracellular space] + H+ [extracellular space] <=> H+ [cytosol] + L-Histidine [cytosol]
   Genes: NC_019748_1_1731902_1730262

291. L-histidine transport in via proton antiport (vacuolar) (rxn13314_c0)
   L-Histidine [cytosol] + H+ [extracellular space] => H+ [cytosol] + L-Histidine [extracellular space]
   Genes: NC_019748_1_1731902_1730262

292. nickel transport via ABC system (rxn05174_c0), EC 3.6.3.24, 7.2.2.i
   H2O [cytosol] + ATP [cytosol] + Ni2+ [extracellular space] => Phosphate [cytosol] + H+ [cytosol] + ADP [cytosol] + Ni2+ [cytosol]
   Genes: NC_019748_1_1510742_1512178 or NC_019748_1_2309825_2312578 or NC_019748_1_2716107_2715154 or NC_019750_1_66422_64668 or NC_019765_1_302594_305059

293. Nickle (Ni+2) ABC transporter (periplasm) (rxn08989_c0)
   H2O [cytosol] + ATP [cytosol] + Ni2+ [cytosol] => Phosphate [cytosol] + H+ [cytosol] + ADP [cytosol] + Ni2+ [extracellular space]
   Genes: NC_019748_1_1510742_1512178 or NC_019748_1_2309825_2312578 or NC_019748_1_2716107_2715154 or NC_019750_1_66422_64668 or NC_019765_1_302594_305059

294. nickle (Ni+2) transport out via proton antiport (periplasm) (rxn08990_c0)
   Ni2+ [cytosol] + 2 H+ [extracellular space] <=> 2 H+ [cytosol] + Ni2+ [extracellular space]
   Genes: NC_019750_1_54408_51412

295. ATP phosphohydrolase (polar-amino-acid-importing) (rxn05237_c0), EC 3.6.3.21
   H2O [cytosol] + ATP [cytosol] + L-Cysteine [extracellular space] => Phosphate [cytosol] + H+ [cytosol] + ADP [cytosol] + L-Cysteine [cytosol]
   Genes: NC_019748_1_1215908_1215255 or NC_019748_1_2613671_2614396

296. L-cysteine export via ABC system (cytoplasm to periplasm) (rxn08280_c0)
   H2O [cytosol] + ATP [cytosol] + L-Cysteine [cytosol] => Phosphate [cytosol] + H+ [cytosol] + ADP [cytosol] + L-Cysteine [extracellular space]
   Genes: NC_019748_1_1215908_1215255 or NC_019748_1_2613671_2614396

297. L-cysteine reversible transport via proton symport (rxn09690_c0)
   H+ [extracellular space] + L-Cysteine [extracellular space] <=> H+ [cytosol] + L-Cysteine [cytosol]
   Genes: NC_019748_1_4759896_4756783

298. phosphopantothenate-cysteine ligase (rxn10003_c0)
   CTP + L-Cysteine + 4-phosphopantothenate => Phosphate + H+ + CDP + (R)-4'-Phosphopantothenoyl-L-cysteine  (cytosol)

299. N-[(R)-4'-Phosphopantothenoyl]-L-cysteine carboxy-lyase (rxn02341_c0), EC 4.1.1.36
   H+ + (R)-4'-Phosphopantothenoyl-L-cysteine => CO2 + Phosphopantetheine  (cytosol)

300. ATP:pantetheine-4'-phosphate adenylyltransferase (rxn02175_c0), EC 2.7.7.3
   ATP + Phosphopantetheine <=> PPi + Dephospho-CoA  (cytosol)

301. ATP:dephospho-CoA 3'-phosphotransferase (rxn00100_c0), EC 2.7.1.24
   ATP + Dephospho-CoA => H+ + ADP + CoA  (cytosol)

302. Cadmium-translocating P-type ATPase (rxn05516_c0), EC 3.6.3.3, 3.6.3.46, 3.A.3.-.-
   H2O [cytosol] + ATP [cytosol] + Cd2+ [cytosol] => Phosphate [cytosol] + H+ [cytosol] + ADP [cytosol] + Cd2+ [extracellular space]
   Genes: NC_019748_1_3321211_3323508 or NC_019748_1_4610044_4612797 or NC_019750_1_66527_64674 or NC_019765_1_284030_285553 or NC_019765_1_302594_305059

303. cadmium (Cd+2) transport out via proton antiport (periplasm) (rxn08196_c0)
   H+ [extracellular space] + Cd2+ [cytosol] <=> H+ [cytosol] + Cd2+ [extracellular space]
   Genes: NC_019748_1_12868_11795 or NC_019750_1_54408_51412

304. cadmium transport in via ABC system (rxn10453_c0)
   H2O [cytosol] + ATP [cytosol] + Cd2+ [extracellular space] => Phosphate [cytosol] + H+ [cytosol] + ADP [cytosol] + Cd2+ [cytosol]
   Genes: NC_019748_1_3321211_3323508 or NC_019748_1_4610044_4612797 or NC_019750_1_66527_64674 or NC_019765_1_284030_285553 or NC_019765_1_302594_305059

305. ethanol transport out via proton antiport (rxn05553_c0)
   Ethanol [cytosol] + H+ [extracellular space] => H+ [cytosol] + Ethanol [extracellular space]
   Genes: NC_019748_1_1172619_1173428

306. ethanol reversible transport via proton symport (periplasm) (rxn08427_c0)
   H+ [extracellular space] + Ethanol [extracellular space] => H+ [cytosol] + Ethanol [cytosol]
   Genes: NC_019748_1_1172619_1173428

307. ethanol transport via diffusion (extracellular to periplasm) (rxn08428_c0)
   Ethanol [cytosol] <=> Ethanol [extracellular space]
   Genes: NC_019748_1_1172619_1173428

308. formate transport in via proton symport (rxn05559_c0)
   H+ [extracellular space] + Formate [extracellular space] <=> H+ [cytosol] + Formate [cytosol]
   Genes: NC_019748_1_1716293_1718527

309. formate transport out via proton antiport (rxn10860_c0)
   Formate [cytosol] + H+ [extracellular space] => H+ [cytosol] + Formate [extracellular space]
   Genes: NC_019748_1_1716293_1718527

310. oxalate formate antiporter (rxn27362_c0)
   Formate [cytosol] + H+ [extracellular space] + Oxalate [extracellular space] <=> H+ [cytosol] + Oxalate [cytosol] + Formate [extracellular space]
   Genes: NC_019748_1_1716293_1718527